1-acyl-sn-glycerol-3-phosphate acyltransferase epsilon (gene AGPAT5, UniProt Q9NUQ2, HMDBP03003, locus 8p23.1); also called 1-AGP acyltransferase 5, 1-AGPAT 5, 1-acylglycerol-3-phosphate O-acyltransferase 5, LPAAT-epsilon, Lysophosphatidic acid acyltransferase epsilon (part 68 of 90)

Organism: Homo sapiens

Pathways:
Cardiolipin Biosynthesis CL(i-13:0/i-20:0/i-24:0/a-25:0) (SMP59824); Cardiolipin Biosynthesis CL(i-13:0/i-20:0/i-24:0/i-12:0) (SMP59825); Cardiolipin Biosynthesis CL(i-13:0/i-20:0/i-24:0/i-13:0) (SMP59826); Cardiolipin Biosynthesis CL(i-13:0/i-20:0/i-24:0/i-14:0) (SMP59827); Cardiolipin Biosynthesis CL(i-13:0/i-20:0/i-24:0/i-15:0) (SMP59828); Cardiolipin Biosynthesis CL(i-13:0/i-20:0/i-24:0/i-16:0) (SMP59829); Cardiolipin Biosynthesis CL(i-13:0/i-20:0/i-24:0/i-17:0) (SMP59830); Cardiolipin Biosynthesis CL(i-13:0/i-20:0/i-24:0/i-18:0) (SMP59831); Cardiolipin Biosynthesis CL(i-13:0/i-20:0/i-24:0/i-19:0) (SMP59832); Cardiolipin Biosynthesis CL(i-13:0/i-20:0/i-24:0/i-20:0) (SMP59833); Cardiolipin Biosynthesis CL(i-13:0/i-20:0/i-24:0/i-21:0) (SMP59834); Cardiolipin Biosynthesis CL(i-13:0/i-20:0/i-24:0/i-22:0) (SMP59835); Cardiolipin Biosynthesis CL(i-13:0/i-20:0/i-24:0/i-24:0) (SMP59836); Cardiolipin Biosynthesis CL(i-13:0/i-21:0/18:2(9Z,11Z)/18:2(9Z,11Z)) (SMP59837); Cardiolipin Biosynthesis CL(i-13:0/i-21:0/18:2(9Z,11Z)/a-13:0) (SMP59838); Cardiolipin Biosynthesis CL(i-13:0/i-21:0/18:2(9Z,11Z)/a-15:0) (SMP59839); Cardiolipin Biosynthesis CL(i-13:0/i-21:0/18:2(9Z,11Z)/a-17:0) (SMP59840); Cardiolipin Biosynthesis CL(i-13:0/i-21:0/18:2(9Z,11Z)/a-21:0) (SMP59841); Cardiolipin Biosynthesis CL(i-13:0/i-21:0/18:2(9Z,11Z)/a-25:0) (SMP59842); Cardiolipin Biosynthesis CL(i-13:0/i-21:0/18:2(9Z,11Z)/i-12:0) (SMP59843); Cardiolipin Biosynthesis CL(i-13:0/i-21:0/18:2(9Z,11Z)/i-13:0) (SMP59844); Cardiolipin Biosynthesis CL(i-13:0/i-21:0/18:2(9Z,11Z)/i-14:0) (SMP59845); Cardiolipin Biosynthesis CL(i-13:0/i-21:0/18:2(9Z,11Z)/i-15:0) (SMP59846); Cardiolipin Biosynthesis CL(i-13:0/i-21:0/18:2(9Z,11Z)/i-16:0) (SMP59847); Cardiolipin Biosynthesis CL(i-13:0/i-21:0/18:2(9Z,11Z)/i-17:0) (SMP59848); Cardiolipin Biosynthesis CL(i-13:0/i-21:0/18:2(9Z,11Z)/i-18:0) (SMP59849); Cardiolipin Biosynthesis CL(i-13:0/i-21:0/18:2(9Z,11Z)/i-19:0) (SMP59850); Cardiolipin Biosynthesis CL(i-13:0/i-21:0/18:2(9Z,11Z)/i-20:0) (SMP59851); Cardiolipin Biosynthesis CL(i-13:0/i-21:0/18:2(9Z,11Z)/i-21:0) (SMP59852); Cardiolipin Biosynthesis CL(i-13:0/i-21:0/18:2(9Z,11Z)/i-22:0) (SMP59853); Cardiolipin Biosynthesis CL(i-13:0/i-21:0/18:2(9Z,11Z)/i-24:0) (SMP59854); Cardiolipin Biosynthesis CL(i-13:0/i-21:0/a-13:0/18:2(9Z,11Z)) (SMP59855); Cardiolipin Biosynthesis CL(i-13:0/i-21:0/a-13:0/a-13:0) (SMP59856); Cardiolipin Biosynthesis CL(i-13:0/i-21:0/a-13:0/a-15:0) (SMP59857); Cardiolipin Biosynthesis CL(i-13:0/i-21:0/a-13:0/a-17:0) (SMP59858); Cardiolipin Biosynthesis CL(i-13:0/i-21:0/a-13:0/a-21:0) (SMP59859); Cardiolipin Biosynthesis CL(i-13:0/i-21:0/a-13:0/a-25:0) (SMP59860); Cardiolipin Biosynthesis CL(i-13:0/i-21:0/a-13:0/i-12:0) (SMP59861); Cardiolipin Biosynthesis CL(i-13:0/i-21:0/a-13:0/i-13:0) (SMP59862); Cardiolipin Biosynthesis CL(i-13:0/i-21:0/a-13:0/i-14:0) (SMP59863); Cardiolipin Biosynthesis CL(i-13:0/i-21:0/a-13:0/i-15:0) (SMP59864); Cardiolipin Biosynthesis CL(i-13:0/i-21:0/a-13:0/i-16:0) (SMP59866); Cardiolipin Biosynthesis CL(i-13:0/i-21:0/a-13:0/i-17:0) (SMP59867); Cardiolipin Biosynthesis CL(i-13:0/i-21:0/a-13:0/i-18:0) (SMP59869); Cardiolipin Biosynthesis CL(i-13:0/i-21:0/a-13:0/i-19:0) (SMP59870); Cardiolipin Biosynthesis CL(i-13:0/i-21:0/a-13:0/i-20:0) (SMP59871); Cardiolipin Biosynthesis CL(i-13:0/i-21:0/a-13:0/i-21:0) (SMP59873); Cardiolipin Biosynthesis CL(i-13:0/i-21:0/a-13:0/i-22:0) (SMP59874); Cardiolipin Biosynthesis CL(i-13:0/i-21:0/a-13:0/i-24:0) (SMP59875); Cardiolipin Biosynthesis CL(i-13:0/i-21:0/a-15:0/18:2(9Z,11Z)) (SMP59876); Cardiolipin Biosynthesis CL(i-13:0/i-21:0/a-15:0/a-13:0) (SMP59877); Cardiolipin Biosynthesis CL(i-13:0/i-21:0/a-15:0/a-15:0) (SMP59878); Cardiolipin Biosynthesis CL(i-13:0/i-21:0/a-15:0/a-17:0) (SMP59879); Cardiolipin Biosynthesis CL(i-13:0/i-21:0/a-15:0/a-21:0) (SMP59880); Cardiolipin Biosynthesis CL(i-13:0/i-21:0/a-15:0/a-25:0) (SMP59882); Cardiolipin Biosynthesis CL(i-13:0/i-21:0/a-15:0/i-12:0) (SMP59883); Cardiolipin Biosynthesis CL(i-13:0/i-21:0/a-15:0/i-13:0) (SMP59884); Cardiolipin Biosynthesis CL(i-13:0/i-21:0/a-15:0/i-14:0) (SMP59885); Cardiolipin Biosynthesis CL(i-13:0/i-21:0/a-15:0/i-15:0) (SMP59886); Cardiolipin Biosynthesis CL(i-13:0/i-21:0/a-15:0/i-16:0) (SMP59887); Cardiolipin Biosynthesis CL(i-13:0/i-21:0/a-15:0/i-17:0) (SMP59888); Cardiolipin Biosynthesis CL(i-13:0/i-21:0/a-15:0/i-18:0) (SMP59889); Cardiolipin Biosynthesis CL(i-13:0/i-21:0/a-15:0/i-19:0) (SMP59890); Cardiolipin Biosynthesis CL(i-13:0/i-21:0/a-15:0/i-20:0) (SMP59891); Cardiolipin Biosynthesis CL(i-13:0/i-21:0/a-15:0/i-21:0) (SMP59892); Cardiolipin Biosynthesis CL(i-13:0/i-21:0/a-15:0/i-22:0) (SMP59893); Cardiolipin Biosynthesis CL(i-13:0/i-21:0/a-15:0/i-24:0) (SMP59894); Cardiolipin Biosynthesis CL(i-13:0/i-21:0/a-17:0/18:2(9Z,11Z)) (SMP59895); Cardiolipin Biosynthesis CL(i-13:0/i-21:0/a-17:0/a-13:0) (SMP59896); Cardiolipin Biosynthesis CL(i-13:0/i-21:0/a-17:0/a-15:0) (SMP59898); Cardiolipin Biosynthesis CL(i-13:0/i-21:0/a-17:0/a-17:0) (SMP59899); Cardiolipin Biosynthesis CL(i-13:0/i-21:0/a-17:0/a-21:0) (SMP59900); Cardiolipin Biosynthesis CL(i-13:0/i-21:0/a-17:0/a-25:0) (SMP59901); Cardiolipin Biosynthesis CL(i-13:0/i-21:0/a-17:0/i-12:0) (SMP59902); Cardiolipin Biosynthesis CL(i-13:0/i-21:0/a-17:0/i-13:0) (SMP60151); Cardiolipin Biosynthesis CL(i-13:0/i-21:0/a-17:0/i-14:0) (SMP59903); Cardiolipin Biosynthesis CL(i-13:0/i-21:0/a-17:0/i-15:0) (SMP59904); Cardiolipin Biosynthesis CL(i-13:0/i-21:0/a-17:0/i-16:0) (SMP59905); Cardiolipin Biosynthesis CL(i-13:0/i-21:0/a-17:0/i-17:0) (SMP59906); Cardiolipin Biosynthesis CL(i-13:0/i-21:0/a-17:0/i-18:0) (SMP59907); Cardiolipin Biosynthesis CL(i-13:0/i-21:0/a-17:0/i-19:0) (SMP59908); Cardiolipin Biosynthesis CL(i-13:0/i-21:0/a-17:0/i-20:0) (SMP59909); Cardiolipin Biosynthesis CL(i-13:0/i-21:0/a-17:0/i-21:0) (SMP59910); Cardiolipin Biosynthesis CL(i-13:0/i-21:0/a-17:0/i-22:0) (SMP59911); Cardiolipin Biosynthesis CL(i-13:0/i-21:0/a-17:0/i-24:0) (SMP59912); Cardiolipin Biosynthesis CL(i-13:0/i-21:0/a-21:0/18:2(9Z,11Z)) (SMP59913); Cardiolipin Biosynthesis CL(i-13:0/i-21:0/a-21:0/a-13:0) (SMP59914); Cardiolipin Biosynthesis CL(i-13:0/i-21:0/a-21:0/a-15:0) (SMP59915); Cardiolipin Biosynthesis CL(i-13:0/i-21:0/a-21:0/a-17:0) (SMP59916); Cardiolipin Biosynthesis CL(i-13:0/i-21:0/a-21:0/a-21:0) (SMP59917); Cardiolipin Biosynthesis CL(i-13:0/i-21:0/a-21:0/a-25:0) (SMP59918); Cardiolipin Biosynthesis CL(i-13:0/i-21:0/a-21:0/i-12:0) (SMP59919); Cardiolipin Biosynthesis CL(i-13:0/i-21:0/a-21:0/i-13:0) (SMP59920); Cardiolipin Biosynthesis CL(i-13:0/i-21:0/a-21:0/i-14:0) (SMP59921); Cardiolipin Biosynthesis CL(i-13:0/i-21:0/a-21:0/i-15:0) (SMP59922); Cardiolipin Biosynthesis CL(i-13:0/i-21:0/a-21:0/i-16:0) (SMP59923); Cardiolipin Biosynthesis CL(i-13:0/i-21:0/a-21:0/i-17:0) (SMP59924); Cardiolipin Biosynthesis CL(i-13:0/i-21:0/a-21:0/i-18:0) (SMP59925); Cardiolipin Biosynthesis CL(i-13:0/i-21:0/a-21:0/i-19:0) (SMP59926); Cardiolipin Biosynthesis CL(i-13:0/i-21:0/a-21:0/i-20:0) (SMP59927); Cardiolipin Biosynthesis CL(i-13:0/i-21:0/a-21:0/i-21:0) (SMP59928); Cardiolipin Biosynthesis CL(i-13:0/i-21:0/a-21:0/i-22:0) (SMP59929); Cardiolipin Biosynthesis CL(i-13:0/i-21:0/a-21:0/i-24:0) (SMP59930); Cardiolipin Biosynthesis CL(i-13:0/i-21:0/a-25:0/18:2(9Z,11Z)) (SMP59931); Cardiolipin Biosynthesis CL(i-13:0/i-21:0/a-25:0/a-13:0) (SMP59932); Cardiolipin Biosynthesis CL(i-13:0/i-21:0/a-25:0/a-15:0) (SMP59933); Cardiolipin Biosynthesis CL(i-13:0/i-21:0/a-25:0/a-17:0) (SMP59934); Cardiolipin Biosynthesis CL(i-13:0/i-21:0/a-25:0/a-21:0) (SMP59935); Cardiolipin Biosynthesis CL(i-13:0/i-21:0/a-25:0/a-25:0) (SMP59936); Cardiolipin Biosynthesis CL(i-13:0/i-21:0/a-25:0/i-12:0) (SMP59937); Cardiolipin Biosynthesis CL(i-13:0/i-21:0/a-25:0/i-13:0) (SMP59938); Cardiolipin Biosynthesis CL(i-13:0/i-21:0/a-25:0/i-14:0) (SMP59939); Cardiolipin Biosynthesis CL(i-13:0/i-21:0/a-25:0/i-15:0) (SMP59940); Cardiolipin Biosynthesis CL(i-13:0/i-21:0/a-25:0/i-16:0) (SMP59941); Cardiolipin Biosynthesis CL(i-13:0/i-21:0/a-25:0/i-17:0) (SMP59942); Cardiolipin Biosynthesis CL(i-13:0/i-21:0/a-25:0/i-18:0) (SMP59943); Cardiolipin Biosynthesis CL(i-13:0/i-21:0/a-25:0/i-19:0) (SMP59944); Cardiolipin Biosynthesis CL(i-13:0/i-21:0/a-25:0/i-20:0) (SMP59945); Cardiolipin Biosynthesis CL(i-13:0/i-21:0/a-25:0/i-21:0) (SMP59946); Cardiolipin Biosynthesis CL(i-13:0/i-21:0/a-25:0/i-22:0) (SMP59947); Cardiolipin Biosynthesis CL(i-13:0/i-21:0/a-25:0/i-24:0) (SMP59948); Cardiolipin Biosynthesis CL(i-13:0/i-21:0/i-12:0/18:2(9Z,11Z)) (SMP59949); Cardiolipin Biosynthesis CL(i-13:0/i-21:0/i-12:0/a-13:0) (SMP59950); Cardiolipin Biosynthesis CL(i-13:0/i-21:0/i-12:0/a-15:0) (SMP59951); Cardiolipin Biosynthesis CL(i-13:0/i-21:0/i-12:0/a-17:0) (SMP59952); Cardiolipin Biosynthesis CL(i-13:0/i-21:0/i-12:0/a-21:0) (SMP59953); Cardiolipin Biosynthesis CL(i-13:0/i-21:0/i-12:0/a-25:0) (SMP59954); Cardiolipin Biosynthesis CL(i-13:0/i-21:0/i-12:0/i-12:0) (SMP59955); Cardiolipin Biosynthesis CL(i-13:0/i-21:0/i-12:0/i-13:0) (SMP59956); Cardiolipin Biosynthesis CL(i-13:0/i-21:0/i-12:0/i-14:0) (SMP59957); Cardiolipin Biosynthesis CL(i-13:0/i-21:0/i-12:0/i-15:0) (SMP59958); Cardiolipin Biosynthesis CL(i-13:0/i-21:0/i-12:0/i-16:0) (SMP59959); Cardiolipin Biosynthesis CL(i-13:0/i-21:0/i-12:0/i-17:0) (SMP59960); Cardiolipin Biosynthesis CL(i-13:0/i-21:0/i-12:0/i-18:0) (SMP59961); Cardiolipin Biosynthesis CL(i-13:0/i-21:0/i-12:0/i-19:0) (SMP59962); Cardiolipin Biosynthesis CL(i-13:0/i-21:0/i-12:0/i-20:0) (SMP59963); Cardiolipin Biosynthesis CL(i-13:0/i-21:0/i-12:0/i-21:0) (SMP59964); Cardiolipin Biosynthesis CL(i-13:0/i-21:0/i-12:0/i-22:0) (SMP59965); Cardiolipin Biosynthesis CL(i-13:0/i-21:0/i-12:0/i-24:0) (SMP59966); Cardiolipin Biosynthesis CL(i-13:0/i-21:0/i-13:0/18:2(9Z,11Z)) (SMP59967); Cardiolipin Biosynthesis CL(i-13:0/i-21:0/i-13:0/a-13:0) (SMP59968); Cardiolipin Biosynthesis CL(i-13:0/i-21:0/i-13:0/a-15:0) (SMP59969); Cardiolipin Biosynthesis CL(i-13:0/i-21:0/i-13:0/a-17:0) (SMP59970); Cardiolipin Biosynthesis CL(i-13:0/i-21:0/i-13:0/a-21:0) (SMP59971); Cardiolipin Biosynthesis CL(i-13:0/i-21:0/i-13:0/a-25:0) (SMP59972); Cardiolipin Biosynthesis CL(i-13:0/i-21:0/i-13:0/i-12:0) (SMP59973); Cardiolipin Biosynthesis CL(i-13:0/i-21:0/i-13:0/i-13:0) (SMP59974); Cardiolipin Biosynthesis CL(i-13:0/i-21:0/i-13:0/i-14:0) (SMP59975); Cardiolipin Biosynthesis CL(i-13:0/i-21:0/i-13:0/i-15:0) (SMP59976); Cardiolipin Biosynthesis CL(i-13:0/i-21:0/i-13:0/i-16:0) (SMP59977); Cardiolipin Biosynthesis CL(i-13:0/i-21:0/i-13:0/i-17:0) (SMP59978); Cardiolipin Biosynthesis CL(i-13:0/i-21:0/i-13:0/i-18:0) (SMP59979); Cardiolipin Biosynthesis CL(i-13:0/i-21:0/i-13:0/i-19:0) (SMP59980); Cardiolipin Biosynthesis CL(i-13:0/i-21:0/i-13:0/i-20:0) (SMP59981); Cardiolipin Biosynthesis CL(i-13:0/i-21:0/i-13:0/i-21:0) (SMP59982); Cardiolipin Biosynthesis CL(i-13:0/i-21:0/i-13:0/i-22:0) (SMP59983); Cardiolipin Biosynthesis CL(i-13:0/i-21:0/i-13:0/i-24:0) (SMP59984); Cardiolipin Biosynthesis CL(i-13:0/i-21:0/i-14:0/18:2(9Z,11Z)) (SMP59985); Cardiolipin Biosynthesis CL(i-13:0/i-21:0/i-14:0/a-13:0) (SMP59986); Cardiolipin Biosynthesis CL(i-13:0/i-21:0/i-14:0/a-15:0) (SMP59987); Cardiolipin Biosynthesis CL(i-13:0/i-21:0/i-14:0/a-17:0) (SMP59988); Cardiolipin Biosynthesis CL(i-13:0/i-21:0/i-14:0/a-21:0) (SMP59989); Cardiolipin Biosynthesis CL(i-13:0/i-21:0/i-14:0/a-25:0) (SMP59990); Cardiolipin Biosynthesis CL(i-13:0/i-21:0/i-14:0/i-12:0) (SMP59991); Cardiolipin Biosynthesis CL(i-13:0/i-21:0/i-14:0/i-13:0) (SMP59992); Cardiolipin Biosynthesis CL(i-13:0/i-21:0/i-14:0/i-14:0) (SMP59993); Cardiolipin Biosynthesis CL(i-13:0/i-21:0/i-14:0/i-15:0) (SMP59994); Cardiolipin Biosynthesis CL(i-13:0/i-21:0/i-14:0/i-16:0) (SMP59995); Cardiolipin Biosynthesis CL(i-13:0/i-21:0/i-14:0/i-17:0) (SMP59996); Cardiolipin Biosynthesis CL(i-13:0/i-21:0/i-14:0/i-18:0) (SMP59997); Cardiolipin Biosynthesis CL(i-13:0/i-21:0/i-14:0/i-19:0) (SMP59998); Cardiolipin Biosynthesis CL(i-13:0/i-21:0/i-14:0/i-20:0) (SMP59999); Cardiolipin Biosynthesis CL(i-13:0/i-21:0/i-14:0/i-21:0) (SMP60000); Cardiolipin Biosynthesis CL(i-13:0/i-21:0/i-14:0/i-22:0) (SMP60001); Cardiolipin Biosynthesis CL(i-13:0/i-21:0/i-14:0/i-24:0) (SMP60002); Cardiolipin Biosynthesis CL(i-13:0/i-21:0/i-15:0/18:2(9Z,11Z)) (SMP60003); Cardiolipin Biosynthesis CL(i-13:0/i-21:0/i-15:0/a-13:0) (SMP60004); Cardiolipin Biosynthesis CL(i-13:0/i-21:0/i-15:0/a-15:0) (SMP60005); Cardiolipin Biosynthesis CL(i-13:0/i-21:0/i-15:0/a-17:0) (SMP60006); Cardiolipin Biosynthesis CL(i-13:0/i-21:0/i-15:0/a-21:0) (SMP60007); Cardiolipin Biosynthesis CL(i-13:0/i-21:0/i-15:0/a-25:0) (SMP60008); Cardiolipin Biosynthesis CL(i-13:0/i-21:0/i-15:0/i-12:0) (SMP60009); Cardiolipin Biosynthesis CL(i-13:0/i-21:0/i-15:0/i-13:0) (SMP60010); Cardiolipin Biosynthesis CL(i-13:0/i-21:0/i-15:0/i-14:0) (SMP60011); Cardiolipin Biosynthesis CL(i-13:0/i-21:0/i-15:0/i-15:0) (SMP60012); Cardiolipin Biosynthesis CL(i-13:0/i-21:0/i-15:0/i-16:0) (SMP60013); Cardiolipin Biosynthesis CL(i-13:0/i-21:0/i-15:0/i-17:0) (SMP60014); Cardiolipin Biosynthesis CL(i-13:0/i-21:0/i-15:0/i-18:0) (SMP60015); Cardiolipin Biosynthesis CL(i-13:0/i-21:0/i-15:0/i-19:0) (SMP60016); Cardiolipin Biosynthesis CL(i-13:0/i-21:0/i-15:0/i-20:0) (SMP60017); Cardiolipin Biosynthesis CL(i-13:0/i-21:0/i-15:0/i-21:0) (SMP60018); Cardiolipin Biosynthesis CL(i-13:0/i-21:0/i-15:0/i-22:0) (SMP60019); Cardiolipin Biosynthesis CL(i-13:0/i-21:0/i-15:0/i-24:0) (SMP60020); Cardiolipin Biosynthesis CL(i-13:0/i-21:0/i-16:0/18:2(9Z,11Z)) (SMP60021); Cardiolipin Biosynthesis CL(i-13:0/i-21:0/i-16:0/a-13:0) (SMP60022); Cardiolipin Biosynthesis CL(i-13:0/i-21:0/i-16:0/a-15:0) (SMP60023); Cardiolipin Biosynthesis CL(i-13:0/i-21:0/i-16:0/a-17:0) (SMP60024); Cardiolipin Biosynthesis CL(i-13:0/i-21:0/i-16:0/a-21:0) (SMP60025); Cardiolipin Biosynthesis CL(i-13:0/i-21:0/i-16:0/a-25:0) (SMP60026); Cardiolipin Biosynthesis CL(i-13:0/i-21:0/i-16:0/i-12:0) (SMP60027); Cardiolipin Biosynthesis CL(i-13:0/i-21:0/i-16:0/i-13:0) (SMP60028); Cardiolipin Biosynthesis CL(i-13:0/i-21:0/i-16:0/i-14:0) (SMP60029); Cardiolipin Biosynthesis CL(i-13:0/i-21:0/i-16:0/i-15:0) (SMP60030); Cardiolipin Biosynthesis CL(i-13:0/i-21:0/i-16:0/i-16:0) (SMP60168); Cardiolipin Biosynthesis CL(i-13:0/i-21:0/i-16:0/i-17:0) (SMP60031); Cardiolipin Biosynthesis CL(i-13:0/i-21:0/i-16:0/i-18:0) (SMP60032); Cardiolipin Biosynthesis CL(i-13:0/i-21:0/i-16:0/i-19:0) (SMP60033); Cardiolipin Biosynthesis CL(i-13:0/i-21:0/i-16:0/i-20:0) (SMP60034); Cardiolipin Biosynthesis CL(i-13:0/i-21:0/i-16:0/i-21:0) (SMP60035); Cardiolipin Biosynthesis CL(i-13:0/i-21:0/i-16:0/i-22:0) (SMP60036); Cardiolipin Biosynthesis CL(i-13:0/i-21:0/i-16:0/i-24:0) (SMP60152); Cardiolipin Biosynthesis CL(i-13:0/i-21:0/i-17:0/18:2(9Z,11Z)) (SMP60037); Cardiolipin Biosynthesis CL(i-13:0/i-21:0/i-17:0/a-13:0) (SMP60038); Cardiolipin Biosynthesis CL(i-13:0/i-21:0/i-17:0/a-15:0) (SMP60039); Cardiolipin Biosynthesis CL(i-13:0/i-21:0/i-17:0/a-17:0) (SMP60040); Cardiolipin Biosynthesis CL(i-13:0/i-21:0/i-17:0/a-21:0) (SMP60041); Cardiolipin Biosynthesis CL(i-13:0/i-21:0/i-17:0/a-25:0) (SMP60042); Cardiolipin Biosynthesis CL(i-13:0/i-21:0/i-17:0/i-12:0) (SMP60043); Cardiolipin Biosynthesis CL(i-13:0/i-21:0/i-17:0/i-13:0) (SMP60044); Cardiolipin Biosynthesis CL(i-13:0/i-21:0/i-17:0/i-14:0) (SMP60045); Cardiolipin Biosynthesis CL(i-13:0/i-21:0/i-17:0/i-15:0) (SMP60046); Cardiolipin Biosynthesis CL(i-13:0/i-21:0/i-17:0/i-16:0) (SMP60047); Cardiolipin Biosynthesis CL(i-13:0/i-21:0/i-17:0/i-17:0) (SMP60048); Cardiolipin Biosynthesis CL(i-13:0/i-21:0/i-17:0/i-18:0) (SMP60049); Cardiolipin Biosynthesis CL(i-13:0/i-21:0/i-17:0/i-19:0) (SMP60050); Cardiolipin Biosynthesis CL(i-13:0/i-21:0/i-17:0/i-20:0) (SMP60051); Cardiolipin Biosynthesis CL(i-13:0/i-21:0/i-17:0/i-21:0) (SMP60052); Cardiolipin Biosynthesis CL(i-13:0/i-21:0/i-17:0/i-22:0) (SMP60053); Cardiolipin Biosynthesis CL(i-13:0/i-21:0/i-17:0/i-24:0) (SMP60054); Cardiolipin Biosynthesis CL(i-13:0/i-21:0/i-18:0/18:2(9Z,11Z)) (SMP60055); Cardiolipin Biosynthesis CL(i-13:0/i-21:0/i-18:0/a-13:0) (SMP60056); Cardiolipin Biosynthesis CL(i-13:0/i-21:0/i-18:0/a-15:0) (SMP60057); Cardiolipin Biosynthesis CL(i-13:0/i-21:0/i-18:0/a-17:0) (SMP60059); Cardiolipin Biosynthesis CL(i-13:0/i-21:0/i-18:0/a-21:0) (SMP60060); Cardiolipin Biosynthesis CL(i-13:0/i-21:0/i-18:0/a-25:0) (SMP60061); Cardiolipin Biosynthesis CL(i-13:0/i-21:0/i-18:0/i-12:0) (SMP60062); Cardiolipin Biosynthesis CL(i-13:0/i-21:0/i-18:0/i-13:0) (SMP60063); Cardiolipin Biosynthesis CL(i-13:0/i-21:0/i-18:0/i-14:0) (SMP60064); Cardiolipin Biosynthesis CL(i-13:0/i-21:0/i-18:0/i-15:0) (SMP60065); Cardiolipin Biosynthesis CL(i-13:0/i-21:0/i-18:0/i-16:0) (SMP60066); Cardiolipin Biosynthesis CL(i-13:0/i-21:0/i-18:0/i-17:0) (SMP60067); Cardiolipin Biosynthesis CL(i-13:0/i-21:0/i-18:0/i-18:0) (SMP60068); Cardiolipin Biosynthesis CL(i-13:0/i-21:0/i-18:0/i-19:0) (SMP60069); Cardiolipin Biosynthesis CL(i-13:0/i-21:0/i-18:0/i-20:0) (SMP60070); Cardiolipin Biosynthesis CL(i-13:0/i-21:0/i-18:0/i-21:0) (SMP60071); Cardiolipin Biosynthesis CL(i-13:0/i-21:0/i-18:0/i-22:0) (SMP60072); Cardiolipin Biosynthesis CL(i-13:0/i-21:0/i-18:0/i-24:0) (SMP60073); Cardiolipin Biosynthesis CL(i-13:0/i-21:0/i-19:0/18:2(9Z,11Z)) (SMP60075); Cardiolipin Biosynthesis CL(i-13:0/i-21:0/i-19:0/a-13:0) (SMP60076); Cardiolipin Biosynthesis CL(i-13:0/i-21:0/i-19:0/a-15:0) (SMP60077); Cardiolipin Biosynthesis CL(i-13:0/i-21:0/i-19:0/a-17:0) (SMP60078); Cardiolipin Biosynthesis CL(i-13:0/i-21:0/i-19:0/a-21:0) (SMP60079); Cardiolipin Biosynthesis CL(i-13:0/i-21:0/i-19:0/a-25:0) (SMP60080); Cardiolipin Biosynthesis CL(i-13:0/i-21:0/i-19:0/i-12:0) (SMP60081); Cardiolipin Biosynthesis CL(i-13:0/i-21:0/i-19:0/i-13:0) (SMP60082); Cardiolipin Biosynthesis CL(i-13:0/i-21:0/i-19:0/i-14:0) (SMP60083); Cardiolipin Biosynthesis CL(i-13:0/i-21:0/i-19:0/i-15:0) (SMP60084); Cardiolipin Biosynthesis CL(i-13:0/i-21:0/i-19:0/i-16:0) (SMP60085); Cardiolipin Biosynthesis CL(i-13:0/i-21:0/i-19:0/i-17:0) (SMP60086); Cardiolipin Biosynthesis CL(i-13:0/i-21:0/i-19:0/i-18:0) (SMP60087); Cardiolipin Biosynthesis CL(i-13:0/i-21:0/i-19:0/i-19:0) (SMP60088); Cardiolipin Biosynthesis CL(i-13:0/i-21:0/i-19:0/i-20:0) (SMP60090); Cardiolipin Biosynthesis CL(i-13:0/i-21:0/i-19:0/i-21:0) (SMP60091); Cardiolipin Biosynthesis CL(i-13:0/i-21:0/i-19:0/i-22:0) (SMP60092); Cardiolipin Biosynthesis CL(i-13:0/i-21:0/i-19:0/i-24:0) (SMP60093); Cardiolipin Biosynthesis CL(i-13:0/i-21:0/i-20:0/18:2(9Z,11Z)) (SMP60094); Cardiolipin Biosynthesis CL(i-13:0/i-21:0/i-20:0/a-13:0) (SMP60095); Cardiolipin Biosynthesis CL(i-13:0/i-21:0/i-20:0/a-15:0) (SMP60096); Cardiolipin Biosynthesis CL(i-13:0/i-21:0/i-20:0/a-17:0) (SMP60097); Cardiolipin Biosynthesis CL(i-13:0/i-21:0/i-20:0/a-21:0) (SMP60098); Cardiolipin Biosynthesis CL(i-13:0/i-21:0/i-20:0/a-25:0) (SMP60099); Cardiolipin Biosynthesis CL(i-13:0/i-21:0/i-20:0/i-12:0) (SMP60101); Cardiolipin Biosynthesis CL(i-13:0/i-21:0/i-20:0/i-13:0) (SMP60102); Cardiolipin Biosynthesis CL(i-13:0/i-21:0/i-20:0/i-14:0) (SMP60103); Cardiolipin Biosynthesis CL(i-13:0/i-21:0/i-20:0/i-15:0) (SMP60104); Cardiolipin Biosynthesis CL(i-13:0/i-21:0/i-20:0/i-16:0) (SMP60105); Cardiolipin Biosynthesis CL(i-13:0/i-21:0/i-20:0/i-17:0) (SMP60106); Cardiolipin Biosynthesis CL(i-13:0/i-21:0/i-20:0/i-18:0) (SMP60107); Cardiolipin Biosynthesis CL(i-13:0/i-21:0/i-20:0/i-19:0) (SMP60108); Cardiolipin Biosynthesis CL(i-13:0/i-21:0/i-20:0/i-20:0) (SMP60109); Cardiolipin Biosynthesis CL(i-13:0/i-21:0/i-20:0/i-21:0) (SMP60110); Cardiolipin Biosynthesis CL(i-13:0/i-21:0/i-20:0/i-22:0) (SMP60111); Cardiolipin Biosynthesis CL(i-13:0/i-21:0/i-20:0/i-24:0) (SMP60112); Cardiolipin Biosynthesis CL(i-13:0/i-21:0/i-21:0/18:2(9Z,11Z)) (SMP60113); Cardiolipin Biosynthesis CL(i-13:0/i-21:0/i-21:0/a-13:0) (SMP60114); Cardiolipin Biosynthesis CL(i-13:0/i-21:0/i-21:0/a-15:0) (SMP60115); Cardiolipin Biosynthesis CL(i-13:0/i-21:0/i-21:0/a-17:0) (SMP60116); Cardiolipin Biosynthesis CL(i-13:0/i-21:0/i-21:0/a-21:0) (SMP60117); Cardiolipin Biosynthesis CL(i-13:0/i-21:0/i-21:0/a-25:0) (SMP60118); Cardiolipin Biosynthesis CL(i-13:0/i-21:0/i-21:0/i-13:0) (SMP60119); Cardiolipin Biosynthesis CL(i-13:0/i-21:0/i-21:0/i-14:0) (SMP60120); Cardiolipin Biosynthesis CL(i-13:0/i-21:0/i-21:0/i-15:0) (SMP60121); Cardiolipin Biosynthesis CL(i-13:0/i-21:0/i-21:0/i-16:0) (SMP60122); Cardiolipin Biosynthesis CL(i-13:0/i-21:0/i-21:0/i-17:0) (SMP60123); Cardiolipin Biosynthesis CL(i-13:0/i-21:0/i-21:0/i-18:0) (SMP60124); Cardiolipin Biosynthesis CL(i-13:0/i-21:0/i-21:0/i-19:0) (SMP60125); Cardiolipin Biosynthesis CL(i-13:0/i-21:0/i-21:0/i-20:0) (SMP60126); Cardiolipin Biosynthesis CL(i-13:0/i-21:0/i-21:0/i-21:0) (SMP60127); Cardiolipin Biosynthesis CL(i-13:0/i-21:0/i-21:0/i-22:0) (SMP60128); Cardiolipin Biosynthesis CL(i-13:0/i-21:0/i-21:0/i-24:0) (SMP60129); Cardiolipin Biosynthesis CL(i-13:0/i-21:0/i-22:0/18:2(9Z,11Z)) (SMP60130); Cardiolipin Biosynthesis CL(i-13:0/i-21:0/i-22:0/a-13:0) (SMP60131); Cardiolipin Biosynthesis CL(i-13:0/i-21:0/i-22:0/a-15:0) (SMP60132); Cardiolipin Biosynthesis CL(i-13:0/i-21:0/i-22:0/a-17:0) (SMP60133); Cardiolipin Biosynthesis CL(i-13:0/i-21:0/i-22:0/a-21:0) (SMP60134); Cardiolipin Biosynthesis CL(i-13:0/i-21:0/i-22:0/a-25:0) (SMP60135); Cardiolipin Biosynthesis CL(i-13:0/i-21:0/i-22:0/i-12:0) (SMP60136); Cardiolipin Biosynthesis CL(i-13:0/i-21:0/i-22:0/i-13:0) (SMP60137); Cardiolipin Biosynthesis CL(i-13:0/i-21:0/i-22:0/i-14:0) (SMP60138); Cardiolipin Biosynthesis CL(i-13:0/i-21:0/i-22:0/i-15:0) (SMP60139); Cardiolipin Biosynthesis CL(i-13:0/i-21:0/i-22:0/i-16:0) (SMP60140); Cardiolipin Biosynthesis CL(i-13:0/i-21:0/i-22:0/i-17:0) (SMP60141); Cardiolipin Biosynthesis CL(i-13:0/i-21:0/i-22:0/i-18:0) (SMP60142); Cardiolipin Biosynthesis CL(i-13:0/i-21:0/i-22:0/i-19:0) (SMP60143); Cardiolipin Biosynthesis CL(i-13:0/i-21:0/i-22:0/i-20:0) (SMP60144); Cardiolipin Biosynthesis CL(i-13:0/i-21:0/i-22:0/i-21:0) (SMP60145); Cardiolipin Biosynthesis CL(i-13:0/i-21:0/i-22:0/i-22:0) (SMP60146); Cardiolipin Biosynthesis CL(i-13:0/i-21:0/i-22:0/i-24:0) (SMP60147); Cardiolipin Biosynthesis CL(i-13:0/i-21:0/i-24:0/18:2(9Z,11Z)) (SMP60148); Cardiolipin Biosynthesis CL(i-13:0/i-21:0/i-24:0/a-13:0) (SMP60149)